HOT1A3_Genbank_annotations_parsed_by_Pathway_Tools_nogap_model_SEED_model (wosnat/HOT1A3-model): Lipopolysaccharide biosynthesis
Organism: an organism or community that the file does not name
9 reactions and 10 genes.
The model file names no subsystems; reactions are grouped by the subsystem or pathway that their identifiers have in BiGG, VMH, KEGG or MetaCyc, so a group may be only a fragment of its pathway.

reaction | equation | compartment | EC | gene rule | PMID
3-Deoxy-D-manno-octulosonate-8-phosphate 8-phosphohydrolase | H2O + 3-Deoxy-D-manno-octulosonate8-phosphate => Phosphate + KDO | cytosol_0 | 3.1.3.45 | ACZ81_RS03750 | -
3 Hydroxytetradecanoly acyl carrier protein UDP N acetyl glucosamine 3 O 3 hydroxytetradecanoyltransferase | UDP-N-acetylglucosamine + H+ + HMA => UDP-3-O-(beta-hydroxymyristoyl)-N-acetylglucosamine + ACP | cytosol_0 | 2.3.1.129 | ACZ81_RS04885 | -
UDP 3 O 3R 3 hydroxymyristoyl N acetylglucosamine amidohydrolase | H2O + UDP-3-O-(beta-hydroxymyristoyl)-N-acetylglucosamine <=> Acetate + UDP-3-O-(beta-hydroxymyristoyl)-D-glucosamine | cytosol_0 | 3.5.1.108 | ACZ81_RS14735 | -
3R 3 hydroxymyristoyl acyl carrier protein UDP 3 O 3R 3 hydroxymyristoyl alpha D glucosamine N acetyltransferase | UDP-3-O-(beta-hydroxymyristoyl)-D-glucosamine + HMA => UDP-2,3-bis(3-hydroxytetradecanoyl)glucosamine + ACP | cytosol_0 | 2.3.1.191 | ACZ81_RS13055 | -
UDP 2 3 bis3 hydroxytetradecanoylglucosamine 2 3 bis 3 hydroxytetradecanoyl alpha D glucosaminyl 1 phosphate 2 3 bis3 hydroxytetradecanoyl glucosaminyltransferase | UDP-2,3-bis(3-hydroxytetradecanoyl)glucosamine + Lipid X <=> UDP + Lipid A disaccharide | cytosol_0 | 2.4.1.182 | ACZ81_RS04890 | -
ATP 2 3 2 3 tetrakis3 hydroxytetradecanoyl D glucosaminyl beta D 1 6 glucosaminyl alpha phosphate 4 O phosphotransferase | ATP + Lipid A disaccharide => ADP + H+ + Lipid IV(A) | cytosol_0 | 2.7.1.130 | ACZ81_RS09695 | -
CMP 3 deoxy D manno oct 2 ulosonate lipid IVA 3 deoxy D manno oct 2 ulosonate transferase | CMP-KDO + Lipid IV(A) <=> CMP + H+ + KDO-lipid IV(A) | cytosol_0 | 2.4.99.12 | ACZ81_RS01715 | -
ATP KDO lipid IVA 3 deoxy alpha D manno oct 2 ulopyranose 4 phosphotransferase | ATP + KDO-lipid IV(A) => ADP + H+ + 4-O-Phospho-alpha-Kdo-(2->6)-lipid IVA | cytosol_0 | 2.7.1.166 | ACZ81_RS00290 | -
UDP 2 3 bis3R 3 hydroxymyristoyl alpha D glucosamine 2 3 bis3R 3 hydroxymyristoyl beta D glucosaminyl 1 phosphate phosphohydrolase | H2O + UDP-2,3-bis(3-hydroxytetradecanoyl)glucosamine => 2 H+ + UMP + Lipid X | cytosol_0 | 3.6.1.54 | ACZ81_RS12180 or ACZ81_RS13300 | -